A KEGG organism pathway
Organism: Bacillus sp. SD-4 (Prokaryotes > Bacteria > Bacilli > Bacillus)
The steps and any description are KEGG's general ones. This genome's genes are matched to them by orthology.

## Reaction sequence 1
(1) Pyruvate + Thiamin diphosphate => 2-(alpha-Hydroxyethyl)thiamine diphosphate. Pyruvate + Thiamin diphosphate <=> 2-(alpha-Hydroxyethyl)thiamine diphosphate + CO2 (R00014, EC 1.2.4.1). Catalysed by pyruvate dehydrogenase E1 component subunit alpha: pdhA (LCG60_00970); pyruvate dehydrogenase E1 component subunit beta: pdhB (LCG60_00965).
(2) 2-(alpha-Hydroxyethyl)thiamine diphosphate + Enzyme N6-(lipoyl)lysine <=> [Dihydrolipoyllysine-residue acetyltransferase] S-acetyldihydrolipoyllysine + Thiamin diphosphate (R03270, EC 1.2.4.1). Catalysed by pyruvate dehydrogenase E1 component subunit alpha: pdhA; pyruvate dehydrogenase E1 component subunit beta: pdhB.
(3) [Dihydrolipoyllysine-residue acetyltransferase] S-acetyldihydrolipoyllysine <=> Acetyl-CoA + Enzyme N6-(dihydrolipoyl)lysine. Acetyl-CoA + Enzyme N6-(dihydrolipoyl)lysine <=> CoA + [Dihydrolipoyllysine-residue acetyltransferase] S-acetyldihydrolipoyllysine (R02569, EC 2.3.1.12). Catalysed by pyruvate dehydrogenase E2 component (dihydrolipoyllysine-residue acetyltransferase): pdhC (LCG60_00960), acoC (LCG60_08975).
- Alternative to steps 1-3: Pyruvate => Acetyl-CoA. Pyruvate + CoA + NAD+ <=> Acetyl-CoA + CO2 + NADH + H+ (R00209, EC 1.2.1.104). Catalysed by pyruvate dehydrogenase E1 component subunit alpha: pdhA; pyruvate dehydrogenase E1 component subunit beta: pdhB; dihydrolipoyl dehydrogenase: lpdA (LCG60_00955), lpdA (LCG60_01920), lpdA (LCG60_08980); pyruvate dehydrogenase E2 component (dihydrolipoyllysine-residue acetyltransferase): pdhC, acoC. Alternatively: 2 Reduced ferredoxin + Acetyl-CoA + CO2 + 2 H+ <=> 2 Oxidized ferredoxin + Pyruvate + CoA (R01196, EC 1.2.7.11). Catalysed by 2-oxoglutarate/2-oxoacid ferredoxin oxidoreductase subunit alpha: LCG60_24230; 2-oxoglutarate/2-oxoacid ferredoxin oxidoreductase subunit beta: LCG60_24235.
(4) Enzyme N6-(dihydrolipoyl)lysine <=> Enzyme N6-(lipoyl)lysine. Enzyme N6-(dihydrolipoyl)lysine + NAD+ <=> Enzyme N6-(lipoyl)lysine + NADH + H+ (R07618, EC 1.8.1.4). Catalysed by dihydrolipoyl dehydrogenase: lpdA.

## Reaction sequence 2
(1) Acetyl-CoA <=> Acetyl phosphate. Acetyl-CoA + Orthophosphate <=> CoA + Acetyl phosphate (R00230, EC 2.3.1.8). Catalysed by phosphate acetyltransferase: pta (LCG60_22270).
(2) Acetyl phosphate <=> Acetate. ATP + Acetate <=> ADP + Acetyl phosphate (R00315, EC 2.7.2.1). Catalysed by acetate kinase: ackA (LCG60_04215).

## Further reactions
- Oxaloacetate <=> (S)-Malate. (S)-Malate + NAD+ <=> Oxaloacetate + NADH + H+ (R00342, EC 1.1.1.37). Catalysed by malate dehydrogenase: mdh (LCG60_03965).
- Phosphoenolpyruvate => Pyruvate. ATP + Pyruvate <=> ADP + Phosphoenolpyruvate (R00200, EC 2.7.1.40). Catalysed by pyruvate kinase: pyk (LCG60_03995), LCG60_06395.
- Acetyl-CoA + Formate <=> Pyruvate. Acetyl-CoA + Formate <=> CoA + Pyruvate (R00212, EC 2.3.1.54). Catalysed by formate C-acetyltransferase: pflB (LCG60_25270).
- Acetate <=> Acetyl adenylate. ATP + Acetate <=> Diphosphate + Acetyl adenylate (R00316, EC 6.2.1.1). Catalysed by acetyl-CoA synthetase: LCG60_04255, acsA (LCG60_04340), LCG60_09995, LCG60_27750.
- Acetyl adenylate <=> Acetyl-CoA. Acetyl adenylate + CoA <=> AMP + Acetyl-CoA (R00236, EC 6.2.1.1). Catalysed by acetyl-CoA synthetase: LCG60_04255, acsA, LCG60_09995, LCG60_27750.
- Acetyl-CoA => Acetoacetyl-CoA. 2 Acetyl-CoA <=> CoA + Acetoacetyl-CoA (R00238, EC 2.3.1.9). Catalysed by acetyl-CoA C-acetyltransferase: LCG60_01230, LCG60_19550.
- Acetyl-CoA => (S)-Malate. (S)-Malate + CoA <=> Acetyl-CoA + H2O + Glyoxylate (R00472, EC 2.3.3.9). Catalysed by malate synthase: aceB (LCG60_15655).
- (S)-Malate <=> Pyruvate. (S)-Malate + NAD+ <=> Pyruvate + CO2 + NADH + H+ (R00214, EC 1.1.1.38). Catalysed by malate dehydrogenase (oxaloacetate-decarboxylating): LCG60_04020, malS (LCG60_13600), LCG60_20875.
- Pyruvate => Oxaloacetate. ATP + Pyruvate + HCO3- <=> ADP + Orthophosphate + Oxaloacetate (R00344, EC 6.4.1.1). Catalysed by pyruvate carboxylase: pyc (LCG60_00840).
- Acetate <=> Acetyl-CoA. Succinyl-CoA + Acetate <=> Acetyl-CoA + Succinate (R10343, EC 2.8.3.18). Catalysed by succinyl-CoA:acetate CoA-transferase: LCG60_13350.
- Acetyl-CoA => Malonyl-CoA. ATP + Acetyl-CoA + HCO3- <=> ADP + Orthophosphate + Malonyl-CoA (R00742, EC 6.4.1.2). Catalysed by acetyl-CoA carboxylase, biotin carboxylase subunit: accC (LCG60_02025), LCG60_10020; acetyl-CoA carboxylase carboxyl transferase subunit alpha: accA (LCG60_04005); acetyl-CoA carboxylase carboxyl transferase subunit beta: accD (LCG60_04010); acetyl-CoA carboxylase biotin carboxyl carrier protein: accB (LCG60_02030), LCG60_10015.
- Acetyl-CoA => alpha-Isopropylmalate. alpha-Isopropylmalate + CoA <=> Acetyl-CoA + 3-Methyl-2-oxobutanoic acid + H2O (R01213, EC 2.3.3.13). Catalysed by 2-isopropylmalate synthase: leuA (LCG60_22070).
- (R)-Lactate => Pyruvate. (R)-Lactate + 2 Ferricytochrome c <=> Pyruvate + 2 Ferrocytochrome c + 2 H+ (R00197, EC 1.1.2.4). Catalysed by D-lactate dehydrogenase (cytochrome): LCG60_20070.
- Oxaloacetate <=> Phosphoenolpyruvate. ATP + Oxaloacetate <=> ADP + Phosphoenolpyruvate + CO2 (R00341, EC 4.1.1.49). Catalysed by phosphoenolpyruvate carboxykinase (ATP): pckA (LCG60_04855).
- Phosphoenolpyruvate => Pyruvate. Nucleoside triphosphate + Pyruvate <=> NDP + Phosphoenolpyruvate (R02320, EC 2.7.1.40). Catalysed by pyruvate kinase: pyk, LCG60_06395.
- (S)-Malate <=> Fumarate. (S)-Malate <=> Fumarate + H2O (R01082, EC 4.2.1.2). Catalysed by fumarate hydratase, class I: fumA (LCG60_25150); fumarate hydratase, class II: fumC (LCG60_13735).
- (S)-Malate <=> Oxaloacetate. (S)-Malate + FAD <=> Oxaloacetate + FADH2 (R01257, EC 1.1.5.4). Catalysed by malate dehydrogenase (quinone): LCG60_08045.
- (S)-Lactate <=> Pyruvate. (S)-Lactate + NAD+ <=> Pyruvate + NADH + H+ (R00703, EC 1.1.1.27). Catalysed by L-lactate dehydrogenase: LCG60_05385, LCG60_13020.
- Acetaldehyde <=> Acetyl-CoA. Acetaldehyde + CoA + NAD+ <=> Acetyl-CoA + NADH + H+ (R00228, EC 1.2.1.10). Catalysed by acetaldehyde dehydrogenase / alcohol dehydrogenase: adhE (LCG60_02940); acetaldehyde dehydrogenase: LCG60_12265.
- Acetaldehyde <=> Acetate. Acetaldehyde + NAD+ + H2O <=> Acetate + NADH + H+ (R00710, EC 1.2.1.3). Catalysed by aldehyde dehydrogenase (NAD+): LCG60_08720, LCG60_14915, dhaS (LCG60_19900).
- Ethanol <=> Acetaldehyde. Ethanol + NAD+ <=> Acetaldehyde + NADH + H+ (R00754, EC 1.1.1.1). Catalysed by S-(hydroxymethyl)glutathione dehydrogenase / alcohol dehydrogenase: LCG60_07310; acetaldehyde dehydrogenase / alcohol dehydrogenase: adhE; alcohol dehydrogenase, propanol-preferring: adhP (LCG60_11345).
- (R)-S-Lactoylglutathione => (R)-Lactate. (R)-S-Lactoylglutathione + H2O <=> Glutathione + (R)-Lactate (R01736, EC 3.1.2.6). Catalysed by hydroxyacylglutathione hydrolase: LCG60_02410.
- Methylglyoxal <=> (S)-Lactaldehyde. (S)-Lactaldehyde + NADP+ <=> Methylglyoxal + NADPH + H+ (R02260, EC 1.1.1.283). Catalysed by methylglyoxal/glyoxal reductase: LCG60_01605, LCG60_06035, LCG60_18440, LCG60_23795.
- (R)-S-Lactoylglutathione <=> Methylglyoxal. (R)-S-Lactoylglutathione <=> Glutathione + Methylglyoxal (R02530, EC 4.4.1.5). Catalysed by lactoylglutathione lyase: LCG60_06310, LCG60_06950, LCG60_12035, LCG60_26045.

## Other genes on the map
- LCG60_17595: D-glycerate dehydrogenase [K00090; EC 1.1.1.79, 1.1.1.81, 1.1.1.215]
- LCG60_15560: fumarylacetoacetate hydrolase family protein [K29029; EC 5.3.2.2]

The pathway described above: Pyruvate metabolism - Bacillus sp. SD-4
KEGG pathway basd00620
Class: Metabolism > Carbohydrate metabolism

## Modules complete in this genome
- Phosphate acetyltransferase-acetate kinase pathway, acetyl-CoA => acetate (M00579)
- Pyruvate oxidation, pyruvate => acetyl-CoA (M00307)
